Folate biosynthesis in Limosilactobacillus fermentum
Subsystem of Lactobacillus fermentum strain NCC2970 (Tjmoutinho/Lactobacillus), a genome-scale metabolic model of Limosilactobacillus fermentum. It holds 10 reactions and 7 genes.
The model file names no subsystems; reactions are grouped by the subsystem or pathway that their identifiers have in BiGG, VMH, KEGG or MetaCyc, so a group may be only a fragment of its pathway.

1. 2-amino-4-hydroxy-6-(D-erythro-1,2,3-trihydroxypropyl)-7,8-dihydropteridine glycolaldehyde-lyase, EC 4.1.2.25
   Dihydroneopterin <=> Glycolaldehyde + 6-hydroxymethyl dihydropterin  (cytosol)
   Genes: 1613__SBML_DOTpSBML_DOT__peg_._375

2. ATP:2-amino-4-hydroxy-6-hydroxymethyl-7,8-dihydropteridine 6'-pyrophosphotransferase, EC 2.7.6.3
   ATP + 6-hydroxymethyl dihydropterin <=> AMP + H+ + 2-Amino-4-hydroxy-6-hydroxymethyl-7-8-dihydropteridinediphosphate  (cytosol)
   Genes: 1613__SBML_DOTpSBML_DOT__peg_._374

3. 2-amino-4-hydroxy-6-hydroxymethyl-7,8-dihydropteridine-diphosphate:4-aminobenzoate 2-amino-4-hydroxydihydropteridine-6-methenyltransferase, EC 2.5.1.15
   ABEE + 2-Amino-4-hydroxy-6-hydroxymethyl-7-8-dihydropteridinediphosphate => PPi + H+ + Dihydropteroate  (cytosol)
   Genes: 1613__SBML_DOTpSBML_DOT__peg_._370 or 1613__SBML_DOTpSBML_DOT__peg_._119

4. 2-amino-4-hydroxy-6-hydroxymethyl-7,8-dihydropteridine:4-aminobenzoate 2-amino-4-hydroxydihydropteridine-6-methenyltransferase, EC 2.5.1.15
   ABEE + 6-hydroxymethyl dihydropterin <=> H2O + Dihydropteroate  (cytosol)
   Genes: 1613__SBML_DOTpSBML_DOT__peg_._370 or 1613__SBML_DOTpSBML_DOT__peg_._119

5. 7,8-dihydropteroate:L-glutamate ligase (ADP-forming), EC 6.3.2.12, 6.3.2.17
   ATP + L-Glutamate + Dihydropteroate => ADP + Phosphate + H+ + Dihydrofolate  (cytosol)
   Genes: (1613__SBML_DOTpSBML_DOT__peg_._1424 or 1613__SBML_DOTpSBML_DOT__peg_._372) and (1613__SBML_DOTpSBML_DOT__peg_._1424 or 1613__SBML_DOTpSBML_DOT__peg_._372)

6. GTP 8,9-hydrolase, EC 3.5.4.16
   H2O + GTP => Formamidopyrimidine nucleoside triphosphate  (cytosol)
   Genes: 1613__SBML_DOTpSBML_DOT__peg_._373

7. formamidopyrimidine nucleoside triphosphate amidohydrolase, EC 3.5.4.16
   H2O + Formamidopyrimidine nucleoside triphosphate <=> Formate + H+ + 2,5-Diaminopyrimidine nucleoside triphosphate  (cytosol)
   Genes: 1613__SBML_DOTpSBML_DOT__peg_._373

8. 2,5-Diaminopyrimidine nucleoside triphosphate mutase, EC 3.5.4.16
   2,5-Diaminopyrimidine nucleoside triphosphate <=> 2,5-Diamino-6-(5'-triphosphoryl-3',4'-trihydroxy-2'-oxopentyl)- amino-4-oxopyrimidine  (cytosol)
   Genes: 1613__SBML_DOTpSBML_DOT__peg_._373

9. 2-Amino-4-hydroxy-6-(erythro-1,2,3-trihydroxypropyl) dihydropteridine triphosphate hydrolase, EC 3.5.4.16
   2,5-Diamino-6-(5'-triphosphoryl-3',4'-trihydroxy-2'-oxopentyl)- amino-4-oxopyrimidine => H2O + 7,8-Dihydroneopterin 3'-triphosphate  (cytosol)
   Genes: 1613__SBML_DOTpSBML_DOT__peg_._373

10. Tetrahydrofolate:L-glutamate gamma-ligase (ADP-forming), EC 6.3.2.17
   ATP + L-Glutamate + Tetrahydrofolate => ADP + Phosphate + H+ + THF-L-glutamate  (cytosol)
   Genes: (1613__SBML_DOTpSBML_DOT__peg_._1424 or 1613__SBML_DOTpSBML_DOT__peg_._372) and (1613__SBML_DOTpSBML_DOT__peg_._1424 or 1613__SBML_DOTpSBML_DOT__peg_._372)